Glycine, serine and threonine metabolism in Gemella bergeri ATCC 700627
Subsystem of 1321820.5 (emmamglass/ProbioticsAndWomensHealth), a genome-scale metabolic model of Gemella bergeri ATCC 700627. It holds 16 reactions and 18 genes.
The model file names no subsystems; reactions are grouped by the subsystem or pathway that their identifiers have in BiGG, VMH, KEGG or MetaCyc, so a group may be only a fragment of its pathway.
Identifiers like got:AXE85_04545 are KEGG genes, often of other species, which seem to stand in for this genome's matching genes.

reaction | equation | compartment | EC | gene rule | PMID
rxn38981_c: Rxn0-5234.M.Chlamyexp.L-Allo-Threonine | L-Allothreonine <=> Acetaldehyde + Glycine | cytosol | 4.1.2.48, 4.1.2.49, 4.1.2.5 | got:AXE85_04545 | -
rxn35214_c: Threonine Aldolase | L-Threonine <=> Glycine + Acetaldehyde | cytosol | 4.1.2.5 | got:AXE85_04545 | -
rxn38130_c: 5,10-Methylenetetrahydrofolate:glycine hydroxymethyltransferase | L-Serine + Tetrahydrofolate <=> H2O + Glycine + 5-10-Methylenetetrahydrofolate | cytosol | 2.1.2.1 | got:AXE85_03320 or rto:RTO_23720 or fnc:HMPREF0946_01282 | -
rxn35212_c: Glycine Transaminase | Glyoxalate + L-Glutamate <=> 2-Oxoglutarate + Glycine | cytosol | 2.6.1.4, 2.6.1.44 | cex:CSE_12940 | -
rxn33134_c: Serine--Glyoxylate Aminotransferase | Glyoxalate + L-Serine <=> Hydroxypyruvate + Glycine | cytosol | 2.6.1.45 | cex:CSE_12940 | -
rxn33642_c: Serine--Pyruvate Aminotransferase | Pyruvate + L-Serine <=> L-Alanine + Hydroxypyruvate | cytosol | 2.6.1.51 | cex:CSE_12940 | -
rxn30386_c: dihydrolipoylprotein:NAD+ oxidoreductase | Dihydrolipolprotein + NAD <=> Lipoylprotein + NADH + H+ | cytosol | 1.8.1.4 | geq:CG018_06935 or got:AXE85_07635 | -
rxn27724_c: Aspartate Kinase | ATP + L-Aspartate <=> ADP + 4-Phospho-L-aspartate | cytosol | 2.7.2.4 | got:AXE85_01715 | -
rxn33374_c: Aspartate-Semialdehyde Dehydrogenase | 4-Phospho-L-aspartate + NADPH + H+ <=> L-Aspartate4-semialdehyde + NADP + Phosphate | cytosol | 1.2.1.11 | kci:CKCE_0405 or got:AXE85_01735 | -
rxn27933_c: Homoserine Dehydrogenase | L-Homoserine + NAD <=> NADH + H+ + L-Aspartate4-semialdehyde | cytosol | 1.1.1.3 | got:AXE85_01720 | -
rxn27932_c: Homoserine Dehydrogenase | NADP + L-Homoserine <=> NADPH + H+ + L-Aspartate4-semialdehyde | cytosol | 1.1.1.3 | got:AXE85_01720 | -
rxn06044_c: Cdp-Diacylglycerol:L-Serine 3-Phosphatidyltransferase | L-Serine + CDP-diacylglycerol <=> CMP + H+ + ps_BS | cytosol | 2.7.8.8 | got:AXE85_06530 | -
rxn16641_c: R09800 | Ectoine + H2O <=> (2S)-2-acetamido-4-aminobutanoate | cytosol | 3.5.4.44 | nbg:DV706_10725 | -
rxn38153_c: ATP:L-homoserine O-phosphotransferase | ATP + L-Homoserine => ADP + H+ + O-Phospho-L-homoserine | cytosol | 2.7.1.39 | hsw:Hsw_PA0101 or got:AXE85_01730 | -
rxn31088_c: O-Phospho-L-homoserine phospho-lyase (adding water) | O-Phospho-L-homoserine + H2O => Phosphate + L-Threonine | cytosol | 4.2.3.1, 4.2.99.2 | got:AXE85_01725 | -
rxn32961_c: L-Serine Ammonia-Lyase | L-Serine => NH3 + Pyruvate | cytosol | 4.2.1.13, 4.3.1.17, 4.3.1.19 | got:AXE85_06195 or got:AXE85_06200 | -

Genes: got:AXE85_04545, kci:CKCE_0405, got:AXE85_01735, got:AXE85_03320, rto:RTO_23720, fnc:HMPREF0946_01282, geq:CG018_06935, got:AXE85_07635, got:AXE85_01715, got:AXE85_01725, got:AXE85_06530, got:AXE85_01720, nbg:DV706_10725, hsw:Hsw_PA0101, got:AXE85_01730, cex:CSE_12940, got:AXE85_06195, got:AXE85_06200